Path2Models BMID000000140536: Synthesis and degradation of ketone bodies
Organism: Rickettsia prowazekii str. Dachau
1 reaction and 1 gene.
The model assigns no subsystems; reactions are grouped by the KEGG pathway of their KEGG reaction, so a group may be only a fragment of its pathway. Arrows are two-way because the pipeline did not curate directions.

1. Acetyl-CoA:acetyl-CoA C-acetyltransferase (MNXR341_i), EC 2.3.1.16, 2.3.1.9
   CoA + acetoacetyl-CoA(4-) <=> 2 acetyl-CoA(4-)  (intracellular)
   Genes: MA3_03605
   KEGG R00238